Peptidoglycan biosynthesis - Bacillus velezensis UCMB5033
KEGG pathway bama00550
Organism: Bacillus velezensis UCMB5033 (Prokaryotes > Bacteria > Bacilli > Bacillus)
Genes are placed on KEGG's reference pathway by orthology. The organism may not use every step.
Class: Metabolism > Glycan biosynthesis and metabolism

Reactions
UDP-N-acetyl-alpha-D-glucosamine => UDP-N-acetyl-3-(1-carboxyvinyl)-D-glucosamine. Phosphoenolpyruvate + UDP-N-acetyl-alpha-D-glucosamine <=> UDP-N-acetyl-3-(1-carboxyvinyl)-D-glucosamine + Orthophosphate (R00660, EC 2.5.1.7). Catalysed by UDP-N-acetylglucosamine 1-carboxyvinyltransferase: murAA (RBAU_3529), murAB (RBAU_3562).
UDP-N-acetyl-3-(1-carboxyvinyl)-D-glucosamine => UDP-N-acetylmuramate. UDP-N-acetylmuramate + NAD+ <=> UDP-N-acetyl-3-(1-carboxyvinyl)-D-glucosamine + NADH + H+ (R03191, EC 1.3.1.98). Catalysed by UDP-N-acetylmuramate dehydrogenase: murB (RBAU_1485).
UDP-N-acetylmuramate => UDP-N-acetylmuramoyl-L-alanine. ATP + UDP-N-acetylmuramate + L-Alanine <=> ADP + Orthophosphate + UDP-N-acetylmuramoyl-L-alanine (R03193, EC 6.3.2.8). Catalysed by UDP-N-acetylmuramate--alanine ligase: murC (RBAU_2829).
UDP-N-acetylmuramoyl-L-alanine => UDP-N-acetylmuramoyl-L-alanyl-D-glutamate. ATP + UDP-N-acetylmuramoyl-L-alanine + D-Glutamate <=> ADP + Orthophosphate + UDP-N-acetylmuramoyl-L-alanyl-D-glutamate (R02783, EC 6.3.2.9). Catalysed by UDP-N-acetylmuramoylalanine--D-glutamate ligase: murD (RBAU_1482).
UDP-N-acetylmuramoyl-L-alanyl-gamma-D-glutamyl-L-lysine + D-Alanyl-D-alanine => UDPMurNAc(oyl-L-Ala-D-gamma-Glu-L-Lys-D-Ala-D-Ala). ATP + UDP-N-acetylmuramoyl-L-alanyl-gamma-D-glutamyl-L-lysine + D-Alanyl-D-alanine <=> ADP + Orthophosphate + UDPMurNAc(oyl-L-Ala-D-gamma-Glu-L-Lys-D-Ala-D-Ala) (R04573, EC 6.3.2.10). Catalysed by UDP-N-acetylmuramoyl-tripeptide--D-alanyl-D-alanine ligase: murF (RBAU_0465).
UDPMurNAc(oyl-L-Ala-D-gamma-Glu-L-Lys-D-Ala-D-Ala) + di-trans,poly-cis-Undecaprenyl phosphate => MurAc(oyl-L-Ala-D-gamma-Glu-L-Lys-D-Ala-D-Ala)-diphospho-undecaprenol. UDPMurNAc(oyl-L-Ala-D-gamma-Glu-L-Lys-D-Ala-D-Ala) + di-trans,poly-cis-Undecaprenyl phosphate <=> UMP + MurAc(oyl-L-Ala-D-gamma-Glu-L-Lys-D-Ala-D-Ala)-diphospho-undecaprenol (R05629, EC 2.7.8.13). Catalysed by phospho-N-acetylmuramoyl-pentapeptide-transferase: mraY (RBAU_1481).
MurAc(oyl-L-Ala-D-gamma-Glu-L-Lys-D-Ala-D-Ala)-diphospho-undecaprenol => Undecaprenyl-diphospho-N-acetylmuramoyl-(N-acetylglucosamine)-L-alanyl-gamma-D-glutamyl-L-lysyl-D-alanyl-D-alanine. MurAc(oyl-L-Ala-D-gamma-Glu-L-Lys-D-Ala-D-Ala)-diphospho-undecaprenol + UDP-N-acetyl-alpha-D-glucosamine <=> Undecaprenyl-diphospho-N-acetylmuramoyl-(N-acetylglucosamine)-L-alanyl-gamma-D-glutamyl-L-lysyl-D-alanyl-D-alanine + UDP (R05662, EC 2.4.1.227). Catalysed by UDP-N-acetylglucosamine--N-acetylmuramyl-(pentapeptide) pyrophosphoryl-undecaprenol N-acetylglucosamine transferase: murG (RBAU_1484).
UDP-N-acetylmuramoyl-L-alanyl-D-glutamate => UDP-N-acetylmuramoyl-L-alanyl-gamma-D-glutamyl-meso-2,6-diaminopimelate. ATP + UDP-N-acetylmuramoyl-L-alanyl-D-glutamate + meso-2,6-Diaminoheptanedioate <=> ADP + Orthophosphate + UDP-N-acetylmuramoyl-L-alanyl-gamma-D-glutamyl-meso-2,6-diaminopimelate (R02788, EC 6.3.2.13). Catalysed by UDP-N-acetylmuramoyl-L-alanyl-D-glutamate--2,6-diaminopimelate ligase: murE (RBAU_1480).
UDP-N-acetylmuramoyl-L-alanyl-gamma-D-glutamyl-meso-2,6-diaminopimelate + D-Alanyl-D-alanine => UDP-N-acetylmuramoyl-L-alanyl-D-glutamyl-6-carboxy-L-lysyl-D-alanyl-D-alanine. ATP + UDP-N-acetylmuramoyl-L-alanyl-gamma-D-glutamyl-meso-2,6-diaminopimelate + D-Alanyl-D-alanine <=> ADP + Orthophosphate + UDP-N-acetylmuramoyl-L-alanyl-D-glutamyl-6-carboxy-L-lysyl-D-alanyl-D-alanine (R04617, EC 6.3.2.10). Catalysed by UDP-N-acetylmuramoyl-tripeptide--D-alanyl-D-alanine ligase: murF.
UDP-N-acetylmuramoyl-L-alanyl-D-glutamyl-6-carboxy-L-lysyl-D-alanyl-D-alanine + di-trans,poly-cis-Undecaprenyl phosphate => Undecaprenyl-diphospho-N-acetylmuramoyl-L-alanyl-D-glutamyl-meso-2,6-diaminopimeloyl-D-alanyl-D-alanine. UDP-N-acetylmuramoyl-L-alanyl-D-glutamyl-6-carboxy-L-lysyl-D-alanyl-D-alanine + di-trans,poly-cis-Undecaprenyl phosphate <=> UMP + Undecaprenyl-diphospho-N-acetylmuramoyl-L-alanyl-D-glutamyl-meso-2,6-diaminopimeloyl-D-alanyl-D-alanine (R05630, EC 2.7.8.13). Catalysed by phospho-N-acetylmuramoyl-pentapeptide-transferase: mraY.
Undecaprenyl-diphospho-N-acetylmuramoyl-L-alanyl-D-glutamyl-meso-2,6-diaminopimeloyl-D-alanyl-D-alanine => Undecaprenyl-diphospho-N-acetylmuramoyl-(N-acetylglucosamine)-L-alanyl-D-glutamyl-meso-2,6-diaminopimeloyl-D-alanyl-D-alanine. Undecaprenyl-diphospho-N-acetylmuramoyl-L-alanyl-D-glutamyl-meso-2,6-diaminopimeloyl-D-alanyl-D-alanine + UDP-N-acetyl-alpha-D-glucosamine <=> Undecaprenyl-diphospho-N-acetylmuramoyl-(N-acetylglucosamine)-L-alanyl-D-glutamyl-meso-2,6-diaminopimeloyl-D-alanyl-D-alanine + UDP (R05032, EC 2.4.1.227). Catalysed by UDP-N-acetylglucosamine--N-acetylmuramyl-(pentapeptide) pyrophosphoryl-undecaprenol N-acetylglucosamine transferase: murG.
UDP-N-acetyl-3-(1-carboxyvinyl)-D-glucosamine => UDP-N-acetylmuramate. UDP-N-acetylmuramate + NADP+ <=> UDP-N-acetyl-3-(1-carboxyvinyl)-D-glucosamine + NADPH + H+ (R03192, EC 1.3.1.98). Catalysed by UDP-N-acetylmuramate dehydrogenase: murB.
D-Alanine <=> D-Alanyl-D-alanine. ATP + 2 D-Alanine <=> ADP + Orthophosphate + D-Alanyl-D-alanine (R01150, EC 6.3.2.4). Catalysed by D-alanine-D-alanine ligase: ddl (RBAU_0464).
di-trans,poly-cis-Undecaprenol => di-trans,poly-cis-Undecaprenyl phosphate. ATP + di-trans,poly-cis-Undecaprenol <=> ADP + di-trans,poly-cis-Undecaprenyl phosphate (R05626, EC 2.7.1.66). Catalysed by undecaprenol kinase: dgkA (RBAU_2496).
trans,trans-Farnesyl diphosphate => di-trans,poly-cis-Undecaprenyl diphosphate. trans,trans-Farnesyl diphosphate + 8 Isopentenyl diphosphate <=> di-trans,poly-cis-Undecaprenyl diphosphate + 8 Diphosphate (R06447, EC 2.5.1.31). Catalysed by undecaprenyl diphosphate synthase: uppS (RBAU_1614).
di-trans,poly-cis-Undecaprenyl diphosphate => di-trans,poly-cis-Undecaprenyl phosphate. di-trans,poly-cis-Undecaprenyl diphosphate + H2O <=> di-trans,poly-cis-Undecaprenyl phosphate + Orthophosphate (R05627, EC 3.6.1.27). Catalysed by undecaprenyl-diphosphatase: uppP (RBAU_2950); undecaprenyl-diphosphatase: bcrC (RBAU_3505).

Other genes on the map
ponA (RBAU_2186): peptidoglycan glycosyltransferase (penicillin-binding proteins 1A and 1B) [K05366; EC 2.4.99.28, 3.4.16.4]
pbpF (RBAU_0996): penicillin-binding protein 2C required for spore germination [K12555; EC 2.4.99.28, 3.4.16.4]
pbpD (RBAU_2988): penicillin-binding protein 4 [K18770; EC 2.4.99.28, 3.4.16.4]
pbpG (RBAU_3600): sporulation specific penicillin-binding protein [K21464; EC 2.4.99.28, 3.4.16.4]
ftsW (RBAU_1447): cell-division protein [K03588; EC 2.4.99.28]
spoVE (RBAU_1483): factor for spore cortex peptidoglycan synthesis (stage V sporulation) [K03588; EC 2.4.99.28]
RBAU_3504: cell division protein [K03588; EC 2.4.99.28]
rodA (RBAU_3668): factor involved in extension of the lateral walls of the cell [K05837; EC 2.4.99.28]
pbpB (RBAU_1478): penicillin-binding protein 2B [K08724]
spoVD (RBAU_1479): penicillin-binding protein [K08384]
pbpA (RBAU_2464): transpeptidase (penicillin-binding protein 2A) [K21465]
pbpH (RBAU_1357): penicillin-binding enzyme for formation of rod-shaped peptidoglycan cell wall [K21466]
dacA (RBAU_0012): D-alanyl-D-alanine carboxypeptidase (penicillin-binding protein 5) [K07258; EC 3.4.16.4]
dacB (RBAU_2272): D-alanyl-D-alanine carboxypeptidase (penicillin-binding protein 5*) [K07258; EC 3.4.16.4]
dacF (RBAU_2298): D-alanyl-D-alanine carboxypeptidase (penicilin binding protein) [K07258; EC 3.4.16.4]
dacC (RBAU_1820): D-alanyl-D-alanine carboxypeptidase [K07259; EC 3.4.16.4, 3.4.21.-]
amiE (RBAU_0186): amidase hydrolyzing N-acetylmuramyl-L-Ala bond of MurNAc peptides [K21469; EC 3.4.16.4]
yodJ (RBAU_1911): D-alanyl-D-alanine carboxypeptidase lipoprotein [K07260; EC 3.4.17.14]
